1273103.0 (lanl/friendlyNets): Alanine, aspartate and glutamate metabolism
Organism: Megasphaera sp. NM10
14 reactions and 28 genes.
The model file names no subsystems; reactions are grouped by the subsystem or pathway that their identifiers have in BiGG, VMH, KEGG or MetaCyc, so a group may be only a fragment of its pathway.

1. Carbon-dioxide:ammonia ligase (ADP-forming,carbamate-phosphorylating), EC 6.3.4.16, 6.3.4.16-
   H2O + 2 ATP + CO2 + NH3 -> Carbamoylphosphate + 2 ADP + Phosphate + 3 H+  (cytosol)
   Genes: EPP14798.1

2. L-Aspartic acid:oxygen oxidoreductase (deaminating), EC 1.4.3.16, 1.4.3.2
   O2 + H2O + L-Aspartate -> NH3 + H2O2 + Oxaloacetate  (cytosol)
   Genes: EPP18125.1 or EPP18003.1

3. L-Aspartate:2-oxoglutarate aminotransferase, EC 2.6.1.1
   2-Oxoglutarate + L-Aspartate <-> L-Glutamate + Oxaloacetate  (cytosol)
   Genes: EPP14286.1 or EPP14444.1 or EPP15985.1 or EPP18295.1 or EPP17984.1 or EPP16197.1 or EPP18365.1 or EPP18364.1 or EPP14287.1 or EPP18980.1 or EPP15985.1 or EPP18980.1 or EPP18295.1

4. L-glutamine:D-fructose-6-phosphate isomerase (deaminating), EC 2.6.1.16
   L-Glutamine + D-fructose-6-phosphate <-> L-Glutamate + D-Glucosamine phosphate  (cytosol)
   Genes: EPP18468.1

5. 4-Aminobutanoate:2-oxoglutarate aminotransferase, EC 2.6.1.19
   GABA + 2-Oxoglutarate <-> 4-Oxobutanoate + L-Glutamate  (cytosol)
   Genes: EPP18012.1

6. L-Glutamate:ammonia ligase (ADP-forming), EC 6.3.1.2
   ATP + NH3 + L-Glutamate -> ADP + Phosphate + L-Glutamine + H+  (cytosol)
   Genes: EPP17933.1

7. L-Glutamine amidohydrolase, EC 3.5.1.2, 3.5.1.38, 6.3.5.4
   H2O + L-Glutamine -> NH3 + L-Glutamate  (cytosol)
   Genes: EPP16773.1 or EPP16601.1 or EPP16602.1

8. L-Glutamate:NADP+ oxidoreductase (deaminating), EC 1.4.1.3, 1.4.1.4
   H2O + NADP + L-Glutamate <-> NADPH + NH3 + 2-Oxoglutarate + H+  (cytosol)
   Genes: EPP18638.1 or EPP14726.1 or EPP14564.1 or EPP18972.1

9. L-Glutamate:NADP+ oxidoreductase (transaminating), EC 1.4.1.13
   NADP + 2 L-Glutamate <-> NADPH + 2-Oxoglutarate + L-Glutamine + H+  (cytosol)
   Genes: EPP14564.1 and EPP18972.1

10. 2-(Nomega-L-arginino)succinate arginine-lyase (fumarate-forming), EC 4.3.2.1
   L-Argininosuccinate <-> L-Arginine + Fumarate  (cytosol)
   Genes: EPP17916.1

11. L-Aspartate ammonia-lyase, EC 3.5.1.38, 4.3.1.1
   L-Aspartate <-> NH3 + Fumarate  (cytosol)
   Genes: EPP16428.1 or EPP18233.1

12. L-Citrulline:L-aspartate ligase (AMP-forming), EC 6.3.4.5
   Citrulline + ATP + L-Aspartate -> PPi + AMP + 2 H+ + L-Argininosuccinate  (cytosol)
   Genes: EPP17917.1

13. L-Asparagine amidohydrolase, EC 3.5.1.1, 3.5.1.38
   L-Asparagine + H2O -> NH3 + L-Aspartate  (cytosol)
   Genes: EPP16503.1

14. L-Aspartate:ammonia ligase (AMP-forming), EC 6.3.1.1, 6.3.5.4
   ATP + NH3 + L-Aspartate -> PPi + AMP + 2 H+ + L-Asparagine  (cytosol)